Biosynthesis of nucleotide sugars - Bacillus subtilis XF-1
KEGG pathway bsx01250
Organism: Bacillus subtilis XF-1 (Prokaryotes > Bacteria > Bacilli > Bacillus)
Projected from a reference pathway through KEGG orthologs, so not all of it need apply to this organism.
Class: Pathway map

UDP-MurNAc biosynthesis, Fru-6P => UDP-MurNAc (module M00995, complete in this genome):
1. D-Fructose 6-phosphate => D-Glucosamine 6-phosphate. L-Glutamine + D-Fructose 6-phosphate <=> L-Glutamate + D-Glucosamine 6-phosphate (R00768, EC 2.6.1.16). Catalysed by glutamine---fructose-6-phosphate transaminase (isomerizing): glmS (C663_0177).
2. D-Glucosamine 6-phosphate => alpha-D-Glucosamine 1-phosphate. alpha-D-Glucosamine 1-phosphate <=> D-Glucosamine 6-phosphate (R02060, EC 5.4.2.10). Catalysed by phosphoglucosamine mutase: glmM (C663_0176).
3. alpha-D-Glucosamine 1-phosphate => N-Acetyl-alpha-D-glucosamine 1-phosphate. Acetyl-CoA + alpha-D-Glucosamine 1-phosphate <=> CoA + N-Acetyl-alpha-D-glucosamine 1-phosphate (R05332, EC 2.3.1.157). Catalysed by bifunctional UDP-N-acetylglucosamine pyrophosphorylase / glucosamine-1-phosphate N-acetyltransferase: glmU (C663_0051).
4. N-Acetyl-alpha-D-glucosamine 1-phosphate => UDP-N-acetyl-alpha-D-glucosamine. UTP + N-Acetyl-alpha-D-glucosamine 1-phosphate <=> Diphosphate + UDP-N-acetyl-alpha-D-glucosamine (R00416, EC 2.7.7.23). Catalysed by bifunctional UDP-N-acetylglucosamine pyrophosphorylase / glucosamine-1-phosphate N-acetyltransferase: glmU.
5. UDP-N-acetyl-alpha-D-glucosamine => UDP-N-acetyl-3-(1-carboxyvinyl)-D-glucosamine. Phosphoenolpyruvate + UDP-N-acetyl-alpha-D-glucosamine <=> UDP-N-acetyl-3-(1-carboxyvinyl)-D-glucosamine + Orthophosphate (R00660, EC 2.5.1.7). Catalysed by UDP-N-acetylglucosamine 1-carboxyvinyltransferase: murAA (C663_3575), murAB (C663_3610).
6. UDP-N-acetyl-3-(1-carboxyvinyl)-D-glucosamine => UDP-N-acetylmuramate. UDP-N-acetylmuramate + NAD+ <=> UDP-N-acetyl-3-(1-carboxyvinyl)-D-glucosamine + NADH + H+ (R03191, EC 1.3.1.98). Catalysed by UDP-N-acetylmuramate dehydrogenase: murB (C663_1567). Alternatively: UDP-N-acetylmuramate + NADP+ <=> UDP-N-acetyl-3-(1-carboxyvinyl)-D-glucosamine + NADPH + H+ (R03192, EC 1.3.1.98). Catalysed by UDP-N-acetylmuramate dehydrogenase: murB.

dTDP-L-Rha biosynthesis, Glc-1P => dTDP-L-Rha (module M00793, complete in this genome):
1. D-Glucose 1-phosphate => dTDP-glucose. dTTP + D-Glucose 1-phosphate <=> Diphosphate + dTDP-glucose (R02328, EC 2.7.7.24). Catalysed by glucose-1-phosphate thymidylyltransferase: spsI (C663_3691).
2. dTDP-glucose => dTDP-4-oxo-6-deoxy-D-glucose. dTDP-glucose <=> dTDP-4-oxo-6-deoxy-D-glucose + H2O (R06513, EC 4.2.1.46). Catalysed by dTDP-glucose 4,6-dehydratase: spsJ (C663_3690).
3. dTDP-4-oxo-6-deoxy-D-glucose <=> dTDP-4-dehydro-beta-L-rhamnose (R06514, EC 5.1.3.13). Catalysed by dTDP-4-dehydrorhamnose 3,5-epimerase: spsL (C663_3688).
4. dTDP-4-dehydro-beta-L-rhamnose => dTDP-L-rhamnose. dTDP-L-rhamnose + NADP+ <=> dTDP-4-dehydro-beta-L-rhamnose + NADPH + H+ (R02777, EC 1.1.1.133). Catalysed by dTDP-4-dehydrorhamnose reductase: spsK (C663_3689).

UDP-Glc biosynthesis, Glc => UDP-Glc (module M00549, complete in this genome):
1. alpha-D-Glucose => alpha-D-Glucose 6-phosphate. ATP + alpha-D-Glucose <=> ADP + alpha-D-Glucose 6-phosphate (R01786, EC 2.7.1.2). Catalysed by glucokinase: glcK (C663_2369).
2. alpha-D-Glucose 6-phosphate => D-Glucose 1-phosphate. D-Glucose 1-phosphate <=> alpha-D-Glucose 6-phosphate (R00959, EC 5.4.2.2). Catalysed by phosphoglucomutase: pgcA (C663_0954).
3. D-Glucose 1-phosphate => UDP-glucose. UTP + D-Glucose 1-phosphate <=> Diphosphate + UDP-glucose (R00289, EC 2.7.7.9). Catalysed by UTP--glucose-1-phosphate uridylyltransferase: gtaB (C663_1874), ytdA (C663_2934).

CDP-Abe biosynthesis, Glc-1P => CDP-Abe (module M01030, partly present):
1. D-Glucose 1-phosphate => CDP-glucose. CTP + D-Glucose 1-phosphate <=> Diphosphate + CDP-glucose (R00956, EC 2.7.7.33). Catalysed by glucose-1-phosphate cytidylyltransferase: rfbF (C663_0753).
2. CDP-glucose => CDP-4-dehydro-6-deoxy-D-glucose. CDP-glucose <=> CDP-4-dehydro-6-deoxy-D-glucose + H2O (R02426, EC 4.2.1.45). Catalysed by CDP-glucose 4,6-dehydratase: C663_0754.
3. CDP-4-dehydro-6-deoxy-D-glucose => CDP-4-dehydro-3,6-dideoxy-D-glucose. Reaction R03391 or R03392. No gene is listed for this step.
4. CDP-4-dehydro-3,6-dideoxy-D-glucose => CDP-abequose. Reaction R08711. No gene is listed for this step.

Further reactions:
- UDP-N-acetyl-alpha-D-glucosamine => UDP-N-acetyl-2-amino-2-deoxy-D-glucuronate. UDP-N-acetyl-alpha-D-glucosamine + 2 NAD+ + H2O <=> UDP-N-acetyl-2-amino-2-deoxy-D-glucuronate + 2 NADH + 2 H+ (R00421, EC 1.1.1.136). Catalysed by UDP-N-acetyl-D-glucosamine dehydrogenase: C663_3267.
- D-Fructose 6-phosphate <=> D-Mannose 6-phosphate. D-Mannose 6-phosphate <=> D-Fructose 6-phosphate (R00772, EC 5.3.1.8). Catalysed by mannose-6-phosphate isomerase: gmuF (C663_0570), manA (C663_1233), pmi (C663_3473).
- GDP-4-dehydro-6-deoxy-D-mannose => GDP-4-amino-4,6-dideoxy-alpha-D-mannose. GDP-4-amino-4,6-dideoxy-alpha-D-mannose + 2-Oxoglutarate <=> GDP-4-dehydro-6-deoxy-D-mannose + L-Glutamate (R10460, EC 2.6.1.102). Catalysed by perosamine synthetase: C663_3264.
- UDP-glucose => UDP-glucuronate. UDP-glucose + H2O + 2 NAD+ <=> UDP-glucuronate + 2 NADH + 2 H+ (R00286, EC 1.1.1.22). Catalysed by UDPglucose 6-dehydrogenase: ytcA (C663_2935), tuaD (C663_3443), ywqF (C663_3514).
- alpha-D-Galactose => alpha-D-Galactose 1-phosphate. ATP + alpha-D-Galactose <=> ADP + alpha-D-Galactose 1-phosphate (R01092, EC 2.7.1.6). Catalysed by galactokinase: galK (C663_3727).
- UDP-N-acetyl-alpha-D-glucosamine <=> UDP-N-acetyl-D-mannosamine (R00420, EC 5.1.3.14). Catalysed by UDP-N-acetylglucosamine 2-epimerase (non-hydrolysing): mnaA (C663_3452).
- UDP-glucose <=> UDP-alpha-D-galactose (R00291, EC 5.1.3.2). Catalysed by UDP-glucose 4-epimerase: galE (C663_3802).
- D-Glucose 1-phosphate => ADP-glucose. ATP + D-Glucose 1-phosphate <=> Diphosphate + ADP-glucose (R00948, EC 2.7.7.27). Catalysed by glucose-1-phosphate adenylyltransferase: glgC (C663_2946).
- alpha-D-Glucose 6-phosphate <=> D-Fructose 6-phosphate (R13199, EC 5.3.1.9). Catalysed by glucose-6-phosphate isomerase: pgi (C663_2994).
- D-Fructose => D-Fructose 6-phosphate. ATP + D-Fructose <=> ADP + D-Fructose 6-phosphate (R00760, EC 2.7.1.4). Catalysed by fructokinase: C663_0569, C663_0635.

Modules complete in this genome:
- UDP-Glc biosynthesis, Glc => UDP-Glc (M00549)
- dTDP-L-Rha biosynthesis, Glc-1P => dTDP-L-Rha (M00793)
- UDP-GlcNAc biosynthesis, prokaryotes, Fru-6P => UDP-GlcNAc (M00909)
- UDP-MurNAc biosynthesis, Fru-6P => UDP-MurNAc (M00995)
